Lysine metabolism in Homo sapiens
Subsystem of blankName (saracardoso/Metabolic_Models), a genome-scale metabolic model of Homo sapiens. It holds 37 reactions and 46 genes.

- 2-oxoadipate + CoA + NAD+ → CO2 + glutaryl-CoA + NADH in the mitochondria. MAR04239 (EC 1.2.4.2), encoded by DLD and OGDH and DLST. PMID 10676873.
- FAD + glutaryl-CoA → FADH2 + Trans-Delta-2-Glutaryl Coenzyme A in the mitochondria. Acyl Coenzyme A Dehydrogenase for Glutaryl Coenzyme A, Forming Trans-Delta-2-Glutaryl Coenzyme A, no gene assigned. PMID 16573641, 18348873, 16111821.
- H2O + Trans-Delta-2-Glutaryl Coenzyme A → 3-Hydroxy-Glutaryl Coenzyme A in the mitochondria. Acyl Coenzyme A Dehydrogenase for Glutaryl Coenzyme A, Forming 3-Hydroxy-Glutaryl Coenzyme A, no gene assigned. PMID 16573641, 18348873, 16111821.
- H2O + 3-Hydroxy-Glutaryl Coenzyme A → CoA + H+ + 3-Hydroxy-Glutarate in the mitochondria. Formation of 3-Hydroxy-Glutarate, no gene assigned. PMID 16573641, 18348873, 16111821.
- FAD + glutaryl-CoA → FADH2 + Glutaconyl Coenzyme A in the mitochondria. Formation of Glutaconyl Coenzyme A, no gene assigned. PMID 16573641, 18348873, 16111821, 15922108. Closed in the default model.
- H2O + Glutaconyl Coenzyme A → CoA + H+ + Glutaconate in the mitochondria. Formation of Glutaconic Acid, no gene assigned. PMID 16573641, 18348873, 16111821, 15922108. Closed in the default model.
- 2-oxoadipate + glutamate ⇌ AKG + L-2-aminoadipate in the cytosol. MAR04596 (EC 2.6.1.39), encoded by AADAT. PMID 8087205.
- AKG + N6,N6,N6-trimethyl-L-lysine + O2 → 3-hydroxy-N6,N6,N6-trimethyl-L-lysine + CO2 + succinate in the cytosol. MAR06979 (EC 1.14.11.8), encoded by TMLHE.
- 3-hydroxy-N6,N6,N6-trimethyl-L-lysine + H+ → 4-trimethylammoniobutanal + glycine in the cytosol. MAR06980 (EC 2.1.2.1), encoded by SHMT2.
- 4-trimethylammoniobutanal + H2O + NAD+ → gamma-butyrobetaine + 2 H+ + NADH in the cytosol. MAR06981 (EC 1.2.1.47), encoded by ALDH9A1.
- AKG + gamma-butyrobetaine + O2 → CO2 + L-carnitine + succinate in the cytosol. MAR06982 (EC 1.4.11.1), encoded by BBOX1. Closed in the default model.
- 2-oxoadipate + H+ + lipoamide → CO2 + S-glutaryldihydrolipoamide in the mitochondria. MAR04599 (EC 1.2.4.2), encoded by OGDH or DHTKD1 or OGDHL. PMID 10676873.
- CoA + S-glutaryldihydrolipoamide → dihydrolipoamide + glutaryl-CoA in the mitochondria. MAR06415 (EC 2.3.1.61), encoded by DLST. PMID 9620315.
- 1-piperideine-6-carboxylate + H+ + H2O → 2-aminoadipate 6-semialdehyde in the cytosol. MAR04740 (EC 1.14.17.1), no gene assigned. PMID 3443096, 3443096, 7759508, 7759508, 9763470, 3443096, 7759508, 3443096, 9763470, 7759508, 3443096, 9763470, 7759508, 9763470, 3443096, 9763470, 7759508, 3443096, 3443096, 9763470, 7759508, 9763470, 7759508, 3443096, 9763470, 7759508, 3443096, 9763470, 7759508, 9763470. Closed in the default model.
- 2-aminoadipate 6-semialdehyde + H2O + NAD+ → 2 H+ + L-2-aminoadipate + NADH in the cytosol. MAR04737 (EC 1.2.1.31), encoded by ALDH7A1. PMID 2160277.
- H2O + lysine + O2 → 6-amino-2-oxohexanoate + H+ + H2O2 + NH3 in the peroxisome. MAR08017, no gene assigned.
- 6-amino-2-oxohexanoate → delta1-piperideine-2-carboxylate + H2O in the peroxisome. MAR08018, no gene assigned.
- delta1-piperideine-2-carboxylate + H+ + NADH → L-pipecolate + NAD+ in the peroxisome. MAR08019, no gene assigned.
- L-pipecolate + O2 → 1-piperideine-6-carboxylate + H+ + H2O2 in the peroxisome. MAR08021 (EC 1.5.3.1, 1.5.3.7), encoded by PIPOX. Closed in the default model.
- [protein]-L-lysine + SAM → H+ + histone-N6-methyl-L-lysine + SAH in the nucleus. MAR08025 (EC 2.1.1.43), encoded by (KMT2C and KMT2B) or (KMT2C and KMT2D) or KMT2E or SETD1A or SUV39H1 or DOT1L or EZH2 or EZH1 or NSD2 or KMT5B or ASH1L or KMT2A or KMT5C or SETDB2 or SETD1B or SETDB1 or SETD7 or NSD3 or SUV39H2 or NSD1 or SETMAR or EHMT1 or SETD2 or KMT5A or EHMT2.
- histone-N6-methyl-L-lysine + SAM → [protein]-N6,N6-dimethyl-L-lysine + H+ + SAH in the nucleus. MAR08026 (EC 2.1.1.43), encoded by (KMT2C and KMT2B) or (KMT2C and KMT2D) or KMT2E or SETD1A or SUV39H1 or DOT1L or EZH2 or EZH1 or NSD2 or KMT5B or ASH1L or KMT2A or KMT5C or SETDB2 or SETD1B or SETDB1 or SETD7 or NSD3 or SUV39H2 or NSD1 or SETMAR or EHMT1 or SETD2 or KMT5A or EHMT2.
- [protein]-N6,N6-dimethyl-L-lysine + SAM → [protein]-N6,N6,N6-trimethyl-L-lysine + H+ + SAH in the nucleus. MAR08027 (EC 2.1.1.43), encoded by (KMT2C and KMT2B) or (KMT2C and KMT2D) or KMT2E or SETD1A or SUV39H1 or DOT1L or EZH2 or EZH1 or NSD2 or KMT5B or ASH1L or KMT2A or KMT5C or SETDB2 or SETD1B or SETDB1 or SETD7 or NSD3 or SUV39H2 or NSD1 or SETMAR or EHMT1 or SETD2 or KMT5A or EHMT2.
- [protein]-N6,N6,N6-trimethyl-L-lysine + H2O → H+ + N6,N6,N6-trimethyl-L-lysine + [protein] in the endoplasmic reticulum. MAR08029 (EC 3.4.21.89, 3.4.-.-), encoded by SPCS1 and SPCS2 and SPCS3 and SEC11A and SEC11C.
- 2-oxoadipate + H+ + NADH → NAD+ + 2-Hydroxyadipic Acid in the cytosol. Hydroxylation of 2-Oxoadipate (EC 1.1.1.172), no gene assigned. PMID 21962087. Closed in the default model.
- H2O + Acetyl-L-Lysine → acetate + lysine in the cytosol. Hydrolysis of Acetyl-Lysine (EC 3.5.1.17), no gene assigned. PMID 21962087. Closed in the default model.
- [protein] + lysine → [protein]-L-lysine + H2O in the cytosol. MAR06974, no gene assigned.
- [protein]-L-lysine + SAM → [protein]-N6-methyl-L-lysine + H+ + SAH in the cytosol. MAR06975 (EC 2.1.1.43), encoded by (KMT2C and KMT2B) or (KMT2C and KMT2D) or KMT2E or SETD1A or SUV39H1 or DOT1L or NSD2 or KMT5B or ASH1L or KMT2A or KMT5C or SETDB2 or SETD1B or SETDB1 or SETD7 or NSD3 or SUV39H2 or NSD1 or SETMAR or EHMT1 or SETD2 or KMT5A or SMYD3 or EHMT2.
- [protein]-N6-methyl-L-lysine + SAM → [protein]-N6,N6-dimethyl-L-lysine + H+ + SAH in the cytosol. MAR06976 (EC 2.1.1.43), encoded by (KMT2C and KMT2B) or (KMT2C and KMT2D) or KMT2E or SETD1A or SUV39H1 or DOT1L or NSD2 or KMT5B or ASH1L or KMT2A or KMT5C or SETDB2 or SETD1B or SETDB1 or SETD7 or NSD3 or SUV39H2 or NSD1 or SETMAR or EHMT1 or SETD2 or KMT5A or SMYD3 or EHMT2.
- [protein]-N6,N6-dimethyl-L-lysine + SAM → [protein]-N6,N6,N6-trimethyl-L-lysine + H+ + SAH in the cytosol. MAR06977 (EC 2.1.1.43), encoded by (KMT2C and KMT2B) or (KMT2C and KMT2D) or KMT2E or SETD1A or SUV39H1 or DOT1L or NSD2 or KMT5B or ASH1L or KMT2A or KMT5C or SETDB2 or SETD1B or SETDB1 or SETD7 or NSD3 or SUV39H2 or NSD1 or SETMAR or EHMT1 or SETD2 or KMT5A or SMYD3 or EHMT2.
- [protein]-N6,N6,N6-trimethyl-L-lysine + H2O → [protein] + H+ + N6,N6,N6-trimethyl-L-lysine in the cytosol. MAR06978 (EC 3.4.21.89, 3.4.-.-), encoded by SPCS1 and SPCS2 and SPCS3 and SEC11A and SEC11C.
- carbamoyl-phosphate + lysine ⇌ H+ + Pi + Homocitrulline in the cytosol. Formation of Homocitrulline (EC 2.1.3.8), no gene assigned. PMID 21962087.
- acetyl-CoA + lysine → CoA + H+ + Acetyl-L-Lysine in the mitochondria. Acetylation of Lysine, no gene assigned. PMID 21962087. Closed in the default model.
- AKG + H+ + lysine + NADPH → H2O + NADP+ + saccharopine in the mitochondria. MAR04288 (EC 1.5.1.8), encoded by AASS. Closed in the default model.
- H2O + NAD+ + saccharopine → 2-aminoadipate 6-semialdehyde + glutamate + H+ + NADH in the mitochondria. MAR04667 (EC 1.5.1.9), encoded by AASS or SCCPDH. PMID 235294, 4774398. Closed in the default model.
- 2-aminoadipate 6-semialdehyde + H2O + NAD+ → 2 H+ + L-2-aminoadipate + NADH in the mitochondria. MAR04739 (EC 1.2.1.31), encoded by ALDH7A1. Closed in the default model.
- 2-oxoadipate + glutamate → AKG + L-2-aminoadipate in the mitochondria. MAR04597 (EC 2.6.1.39), encoded by AADAT. PMID 8087205. Closed in the default model.
- H2O + NADP+ + saccharopine → 2-aminoadipate 6-semialdehyde + glutamate + H+ + NADPH in the mitochondria. MAR04668 (EC 1.5.1.10), encoded by AASS. PMID 2117549. Closed in the default model.

Genes: DLD, OGDH, DLST, AASS, AADAT, DHTKD1, OGDHL, SCCPDH, ALDH7A1, KMT2C, KMT2B, KMT2D, KMT2E, SETD1A, SUV39H1, DOT1L, NSD2, KMT5B, ASH1L, KMT2A, KMT5C, SETDB2, SETD1B, SETDB1, SETD7, NSD3, SUV39H2, NSD1, SETMAR, EHMT1, SETD2, KMT5A, SMYD3, EHMT2, SPCS1, SPCS2, SPCS3, SEC11A, SEC11C, TMLHE, SHMT2, ALDH9A1, BBOX1, PIPOX, EZH2, EZH1